dec_sp_cf (Porthmeus/MeMoMe): (82) 1D-myo-inositol hexakisphosphate biosynthesis
Organism: an organism or community that the file does not name
3 reactions.

1. myo-Inositol 1-phosphate phosphahydrolase (rxn00881), EC 3.1.3.25
   Inositol 1-phosphate + H2O -> Phosphate + H+ + L-Inositol  (cytosol)

2. 1D-myo-Inositol 3-phosphate phosphahydrolase (rxn00883), EC 3.1.3.25
   Inositol 3-phosphate + H2O -> Phosphate + H+ + L-Inositol  (cytosol)

3. myo-Inositol 4-phosphate phosphahydrolase (rxn00882), EC 3.1.3.25
   Inositol 4-phosphate + H2O -> Phosphate + H+ + L-Inositol  (cytosol)